One subsystem of KBase model GCF_001547995.1, a genome-scale metabolic model of Asaia bogorensis NBRC 16594: 44 reactions and 33 genes.
The model file names no subsystems; reactions are grouped by the subsystem or pathway that their identifiers have in BiGG, VMH, KEGG or MetaCyc, so a group may be only a fragment of its pathway.

1. guanosine-3',5'-bis(diphosphate) 3'-diphosphohydrolase, EC 3.1.7.2
   H2O + Guanosine 3',5'-bis(diphosphate) → PPi + GDP  (cytosol)
   Genes: Asbog_RS09385

2. ATP:AMP phosphotransferase, EC 2.7.4.3
   ATP + AMP + H+ ⇌ 2 ADP  (cytosol)
   Genes: Asbog_RS03715

3. AMP phosphoribohydrolase, EC 3.2.2.4
   H2O + AMP ⇌ ribose-5-phosphate + Adenine  (cytosol)
   Genes: Asbog_RS09120

4. Adenine aminohydrolase, EC 3.5.4.2
   H2O + H+ + Adenine → NH3 + HYXN  (cytosol)
   Genes: ade

5. hypoxanthine:NAD+ oxidoreductase, EC 1.17.1.4
   H2O + NAD + HYXN ⇌ NADH + H+ + XAN  (cytosol)
   Genes: xdhA or xdhA

6. xanthine:NAD+ oxidoreductase, EC 1.1.1.204, 1.17.1.4
   H2O + NAD + XAN → NADH + H+ + Urate  (cytosol)
   Genes: xdhA

7. Xanthosine ribohydrolase, EC 3.2.2.1, 3.2.2.8
   H2O + Xanthosine ⇌ D-Ribose + XAN  (cytosol)
   Genes: Asbog_RS02120 and Asbog_RS02380 and Asbog_RS10250

8. Adenosine ribohydrolase, EC 3.2.2.1, 3.2.2.7, 3.2.2.8
   H2O + Adenosine ⇌ D-Ribose + Adenine  (cytosol)
   Genes: Asbog_RS10250 and Asbog_RS02380 and Asbog_RS02120

9. Inosine ribohydrolase, EC 3.2.2.1, 3.2.2.2, 3.2.2.8
   H2O + Inosine ⇌ D-Ribose + HYXN  (cytosol)
   Genes: Asbog_RS10250 and Asbog_RS02380 and Asbog_RS02120

10. Guanosine ribohydrolase, EC 3.2.2.1, 3.2.2.8
   H2O + Guanosine ⇌ D-Ribose + Guanine  (cytosol)
   Genes: Asbog_RS10250 and Asbog_RS02380 and Asbog_RS02120

11. GMP:diphosphate 5-phospho-alpha-D-ribosyltransferase, EC 2.4.2.22, 2.4.2.7, 2.4.2.8
   PRPP + Guanine → PPi + H+ + GMP  (cytosol)
   Genes: gpt

12. ATP:GMP phosphotransferase, EC 2.7.4.8
   ATP + H+ + GMP ⇌ ADP + GDP  (cytosol)
   Genes: gmk

13. Guanine aminohydrolase, EC 3.5.4.3
   H2O + H+ + Guanine → NH3 + XAN  (cytosol)
   Genes: guaD

14. XMP:pyrophosphate phosphoribosyltransferase, EC 2.4.2.22, 2.4.2.8
   PRPP + XAN → PPi + H+ + XMP  (cytosol)
   Genes: gpt

15. IMP:NAD+ oxidoreductase, EC 1.1.1.205
   H2O + NAD + IMP ⇌ NADH + H+ + XMP  (cytosol)
   Genes: guaB

16. Xanthosine-5'-phosphate:L-glutamine amido-ligase (AMP-forming), EC 6.3.5.2
   H2O + ATP + L-Glutamine + XMP → PPi + AMP + L-Glutamate + 3 H+ + GMP  (cytosol)

17. AMP:diphosphate phospho-D-ribosyltransferase, EC 2.4.2.7, 2.4.2.8
   PRPP + Adenine → PPi + AMP + H+  (cytosol)
   Genes: Asbog_RS02585

18. 1-(5-Phospho-D-ribosyl)-5-amino-4-imidazolecarboxylate carboxy-lyase, EC 4.1.1.21
   H+ + 5'-Phosphoribosyl-4-carboxy-5-aminoimidazole → CO2 + AIR  (cytosol)
   Genes: (purE and Asbog_RS07155) or Asbog_RS07155 or purE

19. 2-(Formamido)-N1-(5-phosphoribosyl)acetamidine cyclo-ligase (ADP-forming), EC 6.3.3.1
   ATP + 5'-Phosphoribosylformylglycinamidine ⇌ ADP + Phosphate + H+ + AIR  (cytosol)
   Genes: purM

20. rxn04457
   5-Hydroxy-2-oxo-4-ureido-2,5-dihydro-1H-imidazole-5-carboxylate → CO2 + (R)-Allantoin  (cytosol)

21. 5-phosphoribosylamine:diphosphate phospho-alpha-D-ribosyltransferase (glutamate-amidating), EC 2.4.2.14
   H2O + L-Glutamine + PRPP → PPi + L-Glutamate + H+ + 5-Phosphoribosylamine  (cytosol)
   Genes: purF

22. 5-Phospho-D-ribosylamine:glycine ligase (ADP-forming), EC 6.3.4.13
   ATP + Glycine + 5-Phosphoribosylamine → ADP + Phosphate + H+ + GAR  (cytosol)
   Genes: purD

23. 10-Formyltetrahydrofolate:5'-phosphoribosylglycinamide formyltransferase, EC 2.1.2.2
   10-Formyltetrahydrofolate + GAR ⇌ H+ + Tetrahydrofolate + N-Formyl-GAR  (cytosol)
   Genes: purN

24. 10-Formyltetrahydrofolate:5'-phosphoribosyl-5-amino-4-imidazolecarboxamide formyltransferase, EC 2.1.2.3
   10-Formyltetrahydrofolate + AICAR ⇌ Tetrahydrofolate + FAICAR  (cytosol)
   Genes: purH

25. IMP 1,2-hydrolase (decyclizing), EC 2.1.2.3, 3.5.4.10
   H2O + IMP ⇌ FAICAR  (cytosol)
   Genes: purH

26. 5'-Phosphoribosylformylglycinamide:L-glutamine amido-ligase (ADP-forming), EC 6.3.5.3
   H2O + ATP + L-Glutamine + N-Formyl-GAR → ADP + Phosphate + L-Glutamate + H+ + 5'-Phosphoribosylformylglycinamidine  (cytosol)
   Genes: purQ and purL and purS

27. ATP:GDP phosphotransferase, EC 2.7.4.6
   ATP + GDP ⇌ ADP + GTP  (cytosol)
   Genes: ndk

28. IMP:L-aspartate ligase (GDP-forming), EC 6.3.4.4
   GTP + L-Aspartate + IMP → Phosphate + GDP + 2 H+ + Adenylosuccinate  (cytosol)
   Genes: Asbog_RS02990

29. N6-(1,2-dicarboxyethyl)AMP AMP-lyase (fumarate-forming), EC 4.3.2.2
   Adenylosuccinate ⇌ AMP + Fumarate  (cytosol)
   Genes: purB

30. 1-(5'-Phosphoribosyl)-5-amino-4-(N-succinocarboxamide)-imidazole AMP-lyase, EC 4.3.2.2
   SAICAR ⇌ H+ + Fumarate + AICAR  (cytosol)
   Genes: purB

31. ATP:(d)GMP phosphotransferase, EC 2.7.4.12, 2.7.4.8
   ATP + H+ + dGMP ⇌ ADP + dGDP  (cytosol)
   Genes: gmk

32. ATP:dGDP phosphotransferase, EC 2.7.4.6
   ATP + dGDP ⇌ ADP + dGTP  (cytosol)
   Genes: ndk

33. 1-(5-Phosphoribosyl)-5-amino-4-carboxyimidazole:L-aspartate ligase (ADP-forming), EC 6.3.2.6
   ATP + L-Aspartate + 5'-Phosphoribosyl-4-carboxy-5-aminoimidazole → ADP + Phosphate + H+ + SAICAR  (cytosol)
   Genes: purC

34. ATP:IDP phosphotransferase, EC 2.7.4.6
   ATP + IDP ⇌ ADP + ITP  (cytosol)
   Genes: ndk

35. 2'-Deoxyadenosine 5'-diphosphate:oxidized-thioredoxin 2'-oxidoreductase, EC 1.17.4.1
   ADP + trdrd → H2O + dADP + trdox  (cytosol)
   Genes: Asbog_RS08255 or Asbog_RS08265

36. ATP:dAMP phosphotransferase, EC 2.7.4.11, 2.7.4.3
   ATP + H+ + dAMP ⇌ ADP + dADP  (cytosol)
   Genes: Asbog_RS03715

37. ATP:dADP phosphotransferase, EC 2.7.4.6
   ATP + dADP ⇌ ADP + dATP  (cytosol)
   Genes: ndk

38. ATP:sulfate adenylyltransferase, EC 2.7.7.4
   ATP + Sulfate ⇌ PPi + APS  (cytosol)
   Genes: cysD or cysC

39. ATP:adenylylsulfate 3'-phosphotransferase, EC 2.7.1.25
   ATP + APS ⇌ ADP + 3-phosphoadenylylsulfate + H+  (cytosol)
   Genes: cysC

40. ATP:GTP 3'-diphosphotransferase, EC 2.7.6.5
   ATP + GTP ⇌ AMP + 2 H+ + Guanosine 5'-triphosphate,3'-diphosphate  (cytosol)
   Genes: Asbog_RS09385

41. ATP diphosphate-lyase (cyclizing; 3',5'-cyclic-AMP-forming), EC 4.6.1.1
   ATP → PPi + H+ + cAMP  (cytosol)
   Genes: Asbog_RS04490 or Asbog_RS04490

42. 2'-Deoxyguanosine 5'-diphosphate:oxidized-thioredoxin 2'-oxidoreductase, EC 1.17.4.1
   GDP + trdrd → H2O + dGDP + trdox  (cytosol)
   Genes: Asbog_RS08255 or Asbog_RS08265

43. Deoxyadenosine aminohydrolase, EC 3.5.4.4
   H2O + H+ + Deoxyadenosine → NH3 + Deoxyinosine  (cytosol)
   Genes: Asbog_RS10535

44. Adenosine aminohydrolase, EC 3.5.4.4
   H2O + H+ + Adenosine → NH3 + Inosine  (cytosol)
   Genes: Asbog_RS10535

Subsystem: Purine metabolism